# Mismatch repair - Pseudomonas sp. ML2-2023-3
KEGG pathway psml03430
Organism: Pseudomonas sp. ML2-2023-3 (Prokaryotes > Bacteria > other Gammaproteobacteria > Pseudomonas)
Genes are placed on KEGG's reference pathway by orthology. The organism may not use every step.
Only part of this genome's gene assignments is listed here.
Class: Genetic Information Processing > Replication and repair

DNA mismatch repair (MMR) is a highly conserved biological pathway that plays a key role in maintaining genomic stability. MMR corrects DNA mismatches generated during DNA replication, thereby preventing mutations from becoming permanent in dividing cells. MMR also suppresses homologous recombination and was recently shown to play a role in DNA damage signaling. Defects in MMR are associated with genome-wide instability, predisposition to certain types of cancer including HNPCC, resistance to certain chemotherapeutic agents, and abnormalities in meiosis and sterility in mammalian systems. The Escherichia coli MMR pathway has been extensively studied and is well characterized. In E. coli, the mismatch-activated MutS-MutL-ATP complex licenses MutH to incise the nearest unmethylated GATC sequence. UvrD and an exonuclease generate a gap. This gap is filled by pol III and DNA ligase. The GATC sites are then methylated by Dam. Several human MMR proteins have been identified based on their homology to E. coli MMR proteins. These include human homologs of MutS and MutL. Although E. coli MutS and MutL proteins are homodimers, human MutS and MutL homologs are heterodimers. The role of hemimethylated dGATC sites as a signal for strand discrimination is not conserved from E. coli to human. Human MMR is presumed to be nick-directed in vivo, and is thought to discriminate daughter and template strands using a strand-specific nick.

## Genes
sbcB (V6P94_21090): exodeoxyribonuclease I [K01141; EC 3.1.11.1]
ligA (V6P94_11765): DNA ligase (NAD+) [K01972; EC 6.5.1.2]
dnaE (V6P94_22135): DNA polymerase III subunit alpha [K02337; EC 2.7.7.7]
dnaN (V6P94_03080): DNA polymerase III subunit beta [K02338; EC 2.7.7.7]
holA (V6P94_06235): DNA polymerase III subunit delta [K02340; EC 2.7.7.7]
V6P94_06605: 3'-5' exonuclease [K02342; EC 2.7.7.7]
V6P94_09880: 3'-5' exonuclease [K02342; EC 2.7.7.7]
dnaQ (V6P94_20650): DNA polymerase III subunit epsilon [K02342; EC 2.7.7.7]
dnaX (V6P94_12065): DNA polymerase III subunit gamma/tau [K02343; EC 2.7.7.7]
mutS (V6P94_08680): DNA mismatch repair protein MutS [K03555]
mutL (V6P94_00805): DNA mismatch repair protein MutL [K03572]
xseA (V6P94_07970): exodeoxyribonuclease VII large subunit [K03601; EC 3.1.11.6]
uvrD (V6P94_02875): DNA helicase II [K03657; EC 5.6.2.4]
V6P94_06395: ATP-dependent helicase [K03657; EC 5.6.2.4]
recJ (V6P94_22450): single-stranded-DNA-specific exonuclease [K07462; EC 3.1.-.-]
